# Cardiolipin Biosynthesis CL(8:0/15:0/17:0/a-21:0) (SMP0677879)

Organism: Rattus norvegicus
Category: Metabolite Pathway / Metabolic
Propagated by homology from SMP0231704

## Summary
Cardiolipin (CL) is an important component of the inner mitochondrial membrane where it constitutes about 20% of the total lipid composition. It is essential for the optimal function of numerous enzymes that are involved in mitochondrial energy metabolism (Wikipedia). Cardiolipin biosynthesis occurs mainly in the mitochondria, but there also exists an alternative synthesis route for CDP-diacylglycerol that takes place in the endoplasmic reticulum. This second route may supplement this pathway. All membrane-localized enzymes are coloured dark green in the image. First, dihydroxyacetone phosphate (or glycerone phosphate) from glycolysis is used by the cytosolic enzyme glycerol-3-phosphate dehydrogenase [NAD(+)] to synthesize sn-glycerol 3-phosphate. Second, the mitochondrial outer membrane enzyme glycerol-3-phosphate acyltransferase esterifies an acyl-group to the sn-1 position of sn-glycerol 3-phosphate to form 1-acyl-sn-glycerol 3-phosphate (lysophosphatidic acid or LPA). Third, the enzyme 1-acyl-sn-glycerol-3-phosphate acyltransferase converts LPA into phosphatidic acid (PA or 1,2-diacyl-sn-glycerol 3-phosphate) by esterifying an acyl-group to the sn-2 position of the glycerol backbone. PA is then transferred to the inner mitochondrial membrane to continue cardiolipin synthesis. Fourth, magnesium-dependent phosphatidate cytidylyltransferase catalyzes the conversion of PA into CDP-diacylglycerol. Fifth, CDP-diacylglycerol--glycerol-3-phosphate 3-phosphatidyltransferase synthesizes phosphatidylglycerophosphate (PGP). Sixth, phosphatidylglycerophosphatase and protein-tyrosine phosphatase dephosphorylates PGP to form phosphatidylglycerol (PG). Last, cardiolipin synthase catalyzes the synthesis of cardiolipin by transferring a phosphatidyl group from a second CDP-diacylglycerol to PG. It requires a divalent metal cation cofactor.

## References
PMID 15057822, PMID 22673903, PMID 15489334, PMID 15632090